Model Exported from COBRA Toolbox (mfondi/CDKL5_recombinant_production): One carbon pool by folate
Organism: an organism or community that the file does not name
10 reactions and 8 genes.
The model file names no subsystems; reactions are grouped by the subsystem or pathway that their identifiers have in BiGG, VMH, KEGG or MetaCyc, so a group may be only a fragment of its pathway.

1. 5-methyltetrahydrofolate:NAD+ oxidoreductase (rxn04954), EC 1.5.1.20
   NAD + 5-Methyltetrahydrofolate ⇌ NADH + H+ + 5-10-Methylenetetrahydrofolate  (cytosol)
   Genes: COBRAProtein648 [AUTOCOMPLETION]

2. 5,10-methylenetetrahydrofolate:NADP+ oxidoreductase (rxn00907), EC 1.5.1.5
   NADP + 5-10-Methylenetetrahydrofolate ⇌ NADPH + 5-10-Methenyltetrahydrofolate  (cytosol)
   Genes: COBRAProtein273 [PSHA_RS10220]

3. 5,10-Methenyltetrahydrofolate 5-hydrolase(decyclizing) (rxn01211), EC 6.3.4.3
   H2O + 5-10-Methenyltetrahydrofolate ⇌ H+ + 10-Formyltetrahydrofolate  (cytosol)
   Genes: COBRAProtein273 [PSHA_RS10220]

4. 10-Formyltetrahydrofolate:L-methionyl-tRNA N-formyltransferase (rxn06538), EC 2.1.2.9
   10-Formyltetrahydrofolate + L-Methionyl-tRNA ⇌ H+ + Tetrahydrofolate + N-Formylmethionyl-tRNA  (cytosol)
   Genes: COBRAProtein712 [PSHA_RS00110]

5. 5,6,7,8-Tetrahydrofolate:NADP+ oxidoreductase (rxn00686), EC 1.5.1.3
   NADP + Tetrahydrofolate ⇌ NADPH + H+ + Dihydrofolate  (cytosol)
   Genes: COBRAProtein557 [PSHA_RS13055] or COBRAProtein558 [PSHA_RS00380]

6. Dihydrofolate:NADP+ oxidoreductase (rxn01602), EC 1.5.1.3
   NADP + Dihydrofolate ⇌ NADPH + H+ + Folate  (cytosol)
   Genes: COBRAProtein557 [PSHA_RS13055] or COBRAProtein558 [PSHA_RS00380]

7. (2) H+ + Tetrahydrofolate + N-Formyl-GAR => H2O + 5-10-Methenyltetrahydrofolate + GAR (rxn03005), EC 2.1.2.2
   2 H+ + Tetrahydrofolate + N-Formyl-GAR ⇌ H2O + 5-10-Methenyltetrahydrofolate + GAR  (cytosol)
   Genes: COBRAProtein672 [GapFill]

8. S-Aminomethyldihydrolipoylprotein:(6S)-tetrahydrofolate (rxn01652), EC 2.1.2.10
   H2O + 5-10-Methenyltetrahydrofolate ⇌ H+ + 5-Formyltetrahydrofolate  (cytosol)
   Genes: COBRAProtein506 [PSHA_RS12185]

9. 5-Formyltetrahydrofolate cyclo-ligase (ADP-forming) (rxn01653), EC 6.3.3.2
   ATP + 5-Formyltetrahydrofolate → ADP + Phosphate + 5-10-Methenyltetrahydrofolate  (cytosol)
   Genes: COBRAProtein540 [PSHA_RS03265]

10. 5-methyltetrahydrofolate:NADP+ oxidoreductase (rxn00910), EC 1.5.1.20
   NADP + 5-Methyltetrahydrofolate ⇌ NADPH + H+ + 5-10-Methylenetetrahydrofolate  (cytosol)
   Genes: COBRAProtein672 [GapFill]